One subsystem of Path2Models BMID000000141921, a genome-scale metabolic model of Butyrivibrio proteoclasticus (strain ATCC 51982 / DSM 14932 / B316): 5 reactions and 14 genes.
The model assigns no subsystems; reactions are grouped by the KEGG pathway of their KEGG reaction, so a group may be only a fragment of its pathway. Arrows are two-way because the pipeline did not curate directions.

reaction | equation | compartment | EC | gene rule | PMID
dTDP-6-deoxy-L-talose:NADP+ 4-oxidoreductase | H(+) + dTDP-4-dehydro-6-deoxy-L-mannose(2-) + NADPH <=> NADP(+) + dTDP-6-deoxy-beta-L-mannose | intracellular | 1.1.1.133, 1.1.1.134 | bpr_I2582 or MetaCyc_GHKV_602_MONOMER or MetaCyc_GHKV_2616_MONOMER | -
dTDP-4-dehydro-6-deoxy-D-glucose 3,5-epimerase | dTDP-4-dehydro-6-deoxy-L-mannose(2-) <=> dTDP-4-dehydro-6-deoxy-alpha-D-glucose | intracellular | 5.1.3.13 | bpr_I0548 or bpr_I1111 or MetaCyc_GHKV_562_MONOMER or MetaCyc_GHKV_1134_MONOMER | -
dTDPglucose 4,6-hydro-lyase | H2O + dTDP-4-dehydro-6-deoxy-alpha-D-glucose <=> dTDP-alpha-D-glucose | intracellular | 4.2.1.46 | bpr_I0545 or bpr_I0719 or MetaCyc_GHKV_559_MONOMER | -
dTTP:alpha-D-glucose-1-phosphate thymidylyltransferase | H(+) + diphosphate(3-) + dTDP-alpha-D-glucose <=> H(+) + dTTP(3-) + alpha-D-glucose 1-phosphate(2-) | intracellular | 2.7.7.24, 2.7.7.33 | bpr_I0546 or bpr_I2413 or MetaCyc_GHKV_560_MONOMER | -
dTDP-4-amino-4,6-dideoxy-D-glucose:2-oxoglutarate aminotransferase | dTDP-4-amino-4,6-dideoxy-D-glucose(1-) + 2-oxoglutarate <=> dTDP-4-dehydro-6-deoxy-alpha-D-glucose + L-glutamate | intracellular | 2.6.1.33, 2.6.1.59 | MetaCyc_GHKV_2584_MONOMER | -

Genes: bpr_I2582, MetaCyc_GHKV_602_MONOMER, MetaCyc_GHKV_2616_MONOMER, bpr_I0548, bpr_I1111, MetaCyc_GHKV_562_MONOMER, MetaCyc_GHKV_1134_MONOMER, bpr_I0545, bpr_I0719, MetaCyc_GHKV_559_MONOMER, bpr_I0546, bpr_I2413, MetaCyc_GHKV_560_MONOMER, MetaCyc_GHKV_2584_MONOMER

Subsystem: Polyketide sugar unit biosynthesis